Glutathione metabolism in Lactiplantibacillus plantarum
Subsystem of Lactobacillus plantarum strain 1 (Tjmoutinho/Lactobacillus), a genome-scale metabolic model of Lactiplantibacillus plantarum. It holds 5 reactions and 5 genes.
The model file names no subsystems; reactions are grouped by the subsystem or pathway that their identifiers have in BiGG, VMH, KEGG or MetaCyc, so a group may be only a fragment of its pathway.

1. L-cysteinylglycine dipeptidase (rxn00650_c), EC 3.4.11.1, 3.4.11.2, 3.4.11.23
   H2O + Cys-Gly <=> Glycine + L-Cysteine  (cytosol)
   Genes: 1590_._240_._peg_._233 or 1590_._240_._peg_._954

2. gamma-L-Glutamyl-L-cysteine:glycine ligase (ADP-forming) (rxn00351_c), EC 6.3.2.3
   ATP + Glycine + gamma-Glutamylcysteine => ADP + Phosphate + GSH + H+  (cytosol)
   Genes: 1590_._240_._peg_._1379

3. Glutathione:hydrogen-peroxide oxidoreductase (rxn00205_c), EC 1.11.1.9
   H2O2 + 2 GSH => 2 H2O + Oxidized glutathione  (cytosol)
   Genes: 1590_._240_._peg_._193 or 1590_._240_._peg_._193

4. Thiosulfate:thiol sulfurtransferase (rxn06060_c), EC 2.8.1.3
   2 GSH + H2S2O3 <=> H+ + Sulfite + Oxidized glutathione + H2S  (cytosol)
   Genes: 1590_._240_._peg_._2513

5. L-Glutamate:L-cysteine gamma-ligase (ADP-forming) (rxn00646_c), EC 6.3.2.2
   ATP + L-Glutamate + L-Cysteine => ADP + Phosphate + H+ + gamma-Glutamylcysteine  (cytosol)
   Genes: 1590_._240_._peg_._1379

Genes: 1590_._240_._peg_._1379, 1590_._240_._peg_._233, 1590_._240_._peg_._954, 1590_._240_._peg_._193, 1590_._240_._peg_._2513